A KEGG organism pathway
Organism: Parasedimentitalea psychrophila (Prokaryotes > Bacteria > Alphaproteobacteria > Parasedimentitalea)
Projected from a reference pathway through KEGG orthologs, so not all of it need apply to this organism.

Reaction sequence 1:
(1) Acetyl-[acyl-carrier protein] + Malonyl-[acyl-carrier protein] => Acetoacetyl-[acp]. Acetyl-[acyl-carrier protein] + Malonyl-[acyl-carrier protein] <=> Acetoacetyl-[acp] + CO2 + Acyl-carrier protein (R04355, EC 2.3.1.179, 2.3.1.41). Catalysed by 3-oxoacyl-[acyl-carrier-protein] synthase I: fabB (QPJ95_11260); 3-oxoacyl-[acyl-carrier-protein] synthase II: fabF (QPJ95_18765).
(2) Acetoacetyl-[acp] => (3R)-3-Hydroxybutanoyl-[acyl-carrier protein]. (3R)-3-Hydroxybutanoyl-[acyl-carrier protein] + NADP+ <=> Acetoacetyl-[acp] + NADPH + H+ (R04533, EC 1.1.1.100). Catalysed by 3-oxoacyl-[acyl-carrier protein] reductase: QPJ95_00230, QPJ95_07035, QPJ95_13155, fabG (QPJ95_18750).
(3) (3R)-3-Hydroxybutanoyl-[acyl-carrier protein] => But-2-enoyl-[acyl-carrier protein]. (3R)-3-Hydroxybutanoyl-[acyl-carrier protein] <=> But-2-enoyl-[acyl-carrier protein] + H2O (R04428, EC 4.2.1.59). Catalysed by 3-hydroxyacyl-[acyl-carrier protein] dehydratase / trans-2-decenoyl-[acyl-carrier protein] isomerase: fabA (QPJ95_11270); 3-hydroxyacyl-[acyl-carrier-protein] dehydratase: fabZ (QPJ95_19155).
(4) But-2-enoyl-[acyl-carrier protein] => Butyryl-[acp]. Butyryl-[acp] + NAD+ <=> But-2-enoyl-[acyl-carrier protein] + NADH + H+ (R04429, EC 1.3.1.9). Catalysed by enoyl-[acyl-carrier protein] reductase I: QPJ95_11255, fabI (QPJ95_20830). Alternatively: Butyryl-[acp] + NADP+ <=> But-2-enoyl-[acyl-carrier protein] + NADPH + H+ (R04430, EC 1.3.1.10). Catalysed by enoyl-[acyl-carrier protein] reductase I: QPJ95_11255, fabI.
(5) Butyryl-[acp] + Malonyl-[acyl-carrier protein] => 3-Oxohexanoyl-[acp]. Butyryl-[acp] + Malonyl-[acyl-carrier protein] <=> 3-Oxohexanoyl-[acp] + CO2 + Acyl-carrier protein (R04952, EC 2.3.1.179, 2.3.1.41). Catalysed by 3-oxoacyl-[acyl-carrier-protein] synthase I: fabB; 3-oxoacyl-[acyl-carrier-protein] synthase II: fabF.
(6) 3-Oxohexanoyl-[acp] => (3R)-3-Hydroxyhexanoyl-[acyl-carrier protein]. (3R)-3-Hydroxyhexanoyl-[acyl-carrier protein] + NADP+ <=> 3-Oxohexanoyl-[acp] + NADPH + H+ (R04953, EC 1.1.1.100). Catalysed by 3-oxoacyl-[acyl-carrier protein] reductase: QPJ95_00230, QPJ95_07035, QPJ95_13155, fabG.
(7) (3R)-3-Hydroxyhexanoyl-[acyl-carrier protein] => trans-Hex-2-enoyl-[acp]. (3R)-3-Hydroxyhexanoyl-[acyl-carrier protein] <=> trans-Hex-2-enoyl-[acp] + H2O (R04954, EC 4.2.1.59). Catalysed by 3-hydroxyacyl-[acyl-carrier protein] dehydratase / trans-2-decenoyl-[acyl-carrier protein] isomerase: fabA; 3-hydroxyacyl-[acyl-carrier-protein] dehydratase: fabZ.
(8) trans-Hex-2-enoyl-[acp] => Hexanoyl-[acp]. Hexanoyl-[acp] + NAD+ <=> trans-Hex-2-enoyl-[acp] + NADH + H+ (R04955, EC 1.3.1.9). Catalysed by enoyl-[acyl-carrier protein] reductase I: QPJ95_11255, fabI. Alternatively: Hexanoyl-[acp] + NADP+ <=> trans-Hex-2-enoyl-[acp] + NADPH + H+ (R04956, EC 1.3.1.10). Catalysed by enoyl-[acyl-carrier protein] reductase I: QPJ95_11255, fabI.
(9) Hexanoyl-[acp] + Malonyl-[acyl-carrier protein] => 3-Oxooctanoyl-[acp]. Hexanoyl-[acp] + Malonyl-[acyl-carrier protein] <=> 3-Oxooctanoyl-[acp] + CO2 + Acyl-carrier protein (R04957, EC 2.3.1.179, 2.3.1.41). Catalysed by 3-oxoacyl-[acyl-carrier-protein] synthase I: fabB; 3-oxoacyl-[acyl-carrier-protein] synthase II: fabF.
(10) 3-Oxooctanoyl-[acp] => (3R)-3-Hydroxyoctanoyl-[acyl-carrier protein]. (3R)-3-Hydroxyoctanoyl-[acyl-carrier protein] + NADP+ <=> 3-Oxooctanoyl-[acp] + NADPH + H+ (R04536, EC 1.1.1.100). Catalysed by 3-oxoacyl-[acyl-carrier protein] reductase: QPJ95_00230, QPJ95_07035, QPJ95_13155, fabG.
(11) (3R)-3-Hydroxyoctanoyl-[acyl-carrier protein] => trans-Oct-2-enoyl-[acp]. (3R)-3-Hydroxyoctanoyl-[acyl-carrier protein] <=> trans-Oct-2-enoyl-[acp] + H2O (R04537, EC 4.2.1.59). Catalysed by 3-hydroxyacyl-[acyl-carrier protein] dehydratase / trans-2-decenoyl-[acyl-carrier protein] isomerase: fabA; 3-hydroxyacyl-[acyl-carrier-protein] dehydratase: fabZ.
(12) trans-Oct-2-enoyl-[acp] => Octanoyl-[acp]. Octanoyl-[acp] + NAD+ <=> trans-Oct-2-enoyl-[acp] + NADH + H+ (R04958, EC 1.3.1.9). Catalysed by enoyl-[acyl-carrier protein] reductase I: QPJ95_11255, fabI. Alternatively: Octanoyl-[acp] + NADP+ <=> trans-Oct-2-enoyl-[acp] + NADPH + H+ (R04959, EC 1.3.1.10). Catalysed by enoyl-[acyl-carrier protein] reductase I: QPJ95_11255, fabI.
(13) Octanoyl-[acp] + Malonyl-[acyl-carrier protein] => 3-Oxodecanoyl-[acp]. Octanoyl-[acp] + Malonyl-[acyl-carrier protein] <=> 3-Oxodecanoyl-[acp] + CO2 + Acyl-carrier protein (R04960, EC 2.3.1.179, 2.3.1.41). Catalysed by 3-oxoacyl-[acyl-carrier-protein] synthase I: fabB; 3-oxoacyl-[acyl-carrier-protein] synthase II: fabF.
(14) 3-Oxodecanoyl-[acp] => (3R)-3-Hydroxydecanoyl-[acyl-carrier protein]. (3R)-3-Hydroxydecanoyl-[acyl-carrier protein] + NADP+ <=> 3-Oxodecanoyl-[acp] + NADPH (R04534, EC 1.1.1.100). Catalysed by 3-oxoacyl-[acyl-carrier protein] reductase: QPJ95_00230, QPJ95_07035, QPJ95_13155, fabG.
(15) (3R)-3-Hydroxydecanoyl-[acyl-carrier protein] => trans-Dec-2-enoyl-[acp]. (3R)-3-Hydroxydecanoyl-[acyl-carrier protein] <=> trans-Dec-2-enoyl-[acp] + H2O (R04535, EC 4.2.1.59). Catalysed by 3-hydroxyacyl-[acyl-carrier protein] dehydratase / trans-2-decenoyl-[acyl-carrier protein] isomerase: fabA; 3-hydroxyacyl-[acyl-carrier-protein] dehydratase: fabZ.
(16) trans-Dec-2-enoyl-[acp] => Decanoyl-[acp]. Decanoyl-[acp] + NAD+ <=> trans-Dec-2-enoyl-[acp] + NADH + H+ (R04961, EC 1.3.1.9). Catalysed by enoyl-[acyl-carrier protein] reductase I: QPJ95_11255, fabI. Alternatively: Decanoyl-[acp] + NADP+ <=> trans-Dec-2-enoyl-[acp] + NADPH + H+ (R04962, EC 1.3.1.10). Catalysed by enoyl-[acyl-carrier protein] reductase I: QPJ95_11255, fabI.
(17) Decanoyl-[acp] + Malonyl-[acyl-carrier protein] => 3-Oxododecanoyl-[acp]. Decanoyl-[acp] + Malonyl-[acyl-carrier protein] <=> 3-Oxododecanoyl-[acp] + CO2 + Acyl-carrier protein (R04963, EC 2.3.1.179, 2.3.1.41). Catalysed by 3-oxoacyl-[acyl-carrier-protein] synthase I: fabB; 3-oxoacyl-[acyl-carrier-protein] synthase II: fabF.
(18) 3-Oxododecanoyl-[acp] => (3R)-3-Hydroxydodecanoyl-[acyl-carrier protein]. (3R)-3-Hydroxydodecanoyl-[acyl-carrier protein] + NADP+ <=> 3-Oxododecanoyl-[acp] + NADPH + H+ (R04964, EC 1.1.1.100). Catalysed by 3-oxoacyl-[acyl-carrier protein] reductase: QPJ95_00230, QPJ95_07035, QPJ95_13155, fabG.
(19) (3R)-3-Hydroxydodecanoyl-[acyl-carrier protein] => trans-Dodec-2-enoyl-[acp]. (3R)-3-Hydroxydodecanoyl-[acyl-carrier protein] <=> trans-Dodec-2-enoyl-[acp] + H2O (R04965, EC 4.2.1.59). Catalysed by 3-hydroxyacyl-[acyl-carrier protein] dehydratase / trans-2-decenoyl-[acyl-carrier protein] isomerase: fabA; 3-hydroxyacyl-[acyl-carrier-protein] dehydratase: fabZ.
(20) trans-Dodec-2-enoyl-[acp] => Dodecanoyl-[acyl-carrier protein]. Dodecanoyl-[acyl-carrier protein] + NAD+ <=> trans-Dodec-2-enoyl-[acp] + NADH + H+ (R04724, EC 1.3.1.9). Catalysed by enoyl-[acyl-carrier protein] reductase I: QPJ95_11255, fabI. Alternatively: Dodecanoyl-[acyl-carrier protein] + NADP+ <=> trans-Dodec-2-enoyl-[acp] + NADPH + H+ (R04725, EC 1.3.1.10). Catalysed by enoyl-[acyl-carrier protein] reductase I: QPJ95_11255, fabI.
(21) Dodecanoyl-[acyl-carrier protein] + Malonyl-[acyl-carrier protein] => 3-Oxotetradecanoyl-[acp]. Dodecanoyl-[acyl-carrier protein] + Malonyl-[acyl-carrier protein] <=> 3-Oxotetradecanoyl-[acp] + CO2 + Acyl-carrier protein (R04726, EC 2.3.1.179, 2.3.1.41). Catalysed by 3-oxoacyl-[acyl-carrier-protein] synthase I: fabB; 3-oxoacyl-[acyl-carrier-protein] synthase II: fabF.
(22) 3-Oxotetradecanoyl-[acp] => (3R)-3-Hydroxytetradecanoyl-[acyl-carrier protein]. (3R)-3-Hydroxytetradecanoyl-[acyl-carrier protein] + NADP+ <=> 3-Oxotetradecanoyl-[acp] + NADPH + H+ (R04566, EC 1.1.1.100). Catalysed by 3-oxoacyl-[acyl-carrier protein] reductase: QPJ95_00230, QPJ95_07035, QPJ95_13155, fabG.
(23) (3R)-3-Hydroxytetradecanoyl-[acyl-carrier protein] => trans-Tetradec-2-enoyl-[acp]. (3R)-3-Hydroxytetradecanoyl-[acyl-carrier protein] <=> trans-Tetradec-2-enoyl-[acp] + H2O (R04568, EC 4.2.1.59). Catalysed by 3-hydroxyacyl-[acyl-carrier protein] dehydratase / trans-2-decenoyl-[acyl-carrier protein] isomerase: fabA; 3-hydroxyacyl-[acyl-carrier-protein] dehydratase: fabZ.
(24) trans-Tetradec-2-enoyl-[acp] => Tetradecanoyl-[acp]. Tetradecanoyl-[acp] + NAD+ <=> trans-Tetradec-2-enoyl-[acp] + NADH + H+ (R04966, EC 1.3.1.9). Catalysed by enoyl-[acyl-carrier protein] reductase I: QPJ95_11255, fabI. Alternatively: Tetradecanoyl-[acp] + NADP+ <=> trans-Tetradec-2-enoyl-[acp] + NADPH + H+ (R04967, EC 1.3.1.10). Catalysed by enoyl-[acyl-carrier protein] reductase I: QPJ95_11255, fabI.
(25) Tetradecanoyl-[acp] + Malonyl-[acyl-carrier protein] => 3-Oxohexadecanoyl-[acp]. Tetradecanoyl-[acp] + Malonyl-[acyl-carrier protein] <=> 3-Oxohexadecanoyl-[acp] + CO2 + Acyl-carrier protein (R04968, EC 2.3.1.179, 2.3.1.41). Catalysed by 3-oxoacyl-[acyl-carrier-protein] synthase I: fabB; 3-oxoacyl-[acyl-carrier-protein] synthase II: fabF.
(26) 3-Oxohexadecanoyl-[acp] => (3R)-3-Hydroxypalmitoyl-[acyl-carrier protein]. (3R)-3-Hydroxypalmitoyl-[acyl-carrier protein] + NADP+ <=> 3-Oxohexadecanoyl-[acp] + NADPH + H+ (R04543, EC 1.1.1.100). Catalysed by 3-oxoacyl-[acyl-carrier protein] reductase: QPJ95_00230, QPJ95_07035, QPJ95_13155, fabG.
(27) (3R)-3-Hydroxypalmitoyl-[acyl-carrier protein] => trans-Hexadec-2-enoyl-[acp]. (3R)-3-Hydroxypalmitoyl-[acyl-carrier protein] <=> trans-Hexadec-2-enoyl-[acp] + H2O (R04544, EC 4.2.1.59). Catalysed by 3-hydroxyacyl-[acyl-carrier protein] dehydratase / trans-2-decenoyl-[acyl-carrier protein] isomerase: fabA; 3-hydroxyacyl-[acyl-carrier-protein] dehydratase: fabZ.
(28) trans-Hexadec-2-enoyl-[acp] => Hexadecanoyl-[acp]. Hexadecanoyl-[acp] + NAD+ <=> trans-Hexadec-2-enoyl-[acp] + NADH + H+ (R04969, EC 1.3.1.9). Catalysed by enoyl-[acyl-carrier protein] reductase I: QPJ95_11255, fabI. Alternatively: Hexadecanoyl-[acp] + NADP+ <=> trans-Hexadec-2-enoyl-[acp] + NADPH + H+ (R04970, EC 1.3.1.10). Catalysed by enoyl-[acyl-carrier protein] reductase I: QPJ95_11255, fabI.

Reaction sequence 2 (genes listed for only part of it):
(1) Palmitoyl-CoA => trans-Hexadec-2-enoyl-CoA. Palmitoyl-CoA + FAD <=> trans-Hexadec-2-enoyl-CoA + FADH2 (R01279, EC 1.3.8.7, 1.3.8.8). Catalysed by acyl-CoA dehydrogenase: QPJ95_12420, QPJ95_19875, QPJ95_22115, QPJ95_22190; long-chain-acyl-CoA dehydrogenase: QPJ95_23110.
(2) trans-Hexadec-2-enoyl-CoA <=> (S)-3-Hydroxyhexadecanoyl-CoA. (S)-3-Hydroxyhexadecanoyl-CoA <=> trans-Hexadec-2-enoyl-CoA + H2O (R04738, EC 4.2.1.17). Catalysed by 3-hydroxyacyl-CoA dehydrogenase / enoyl-CoA hydratase / 3-hydroxybutyryl-CoA epimerase: QPJ95_23130.
(3) (S)-3-Hydroxyhexadecanoyl-CoA <=> 3-Oxopalmitoyl-CoA. (S)-3-Hydroxyhexadecanoyl-CoA + NAD+ <=> 3-Oxopalmitoyl-CoA + NADH + H+ (R04737, EC 1.1.1.35). Catalysed by 3-hydroxyacyl-CoA dehydrogenase / enoyl-CoA hydratase / 3-hydroxybutyryl-CoA epimerase: QPJ95_23130; 3-hydroxyacyl-CoA dehydrogenase: QPJ95_04475.
(4) 3-Oxopalmitoyl-CoA <=> Tetradecanoyl-CoA + Acetyl-CoA. Reaction R03991. No gene is listed for this step.
(5) Tetradecanoyl-CoA => trans-Tetradec-2-enoyl-CoA. Tetradecanoyl-CoA + FAD <=> trans-Tetradec-2-enoyl-CoA + FADH2 (R03990, EC 1.3.8.7, 1.3.8.8). Catalysed by acyl-CoA dehydrogenase: QPJ95_12420, QPJ95_19875, QPJ95_22115, QPJ95_22190; long-chain-acyl-CoA dehydrogenase: QPJ95_23110.
(6) trans-Tetradec-2-enoyl-CoA <=> (S)-3-Hydroxytetradecanoyl-CoA. (S)-3-Hydroxytetradecanoyl-CoA <=> trans-Tetradec-2-enoyl-CoA + H2O (R04740, EC 4.2.1.17). Catalysed by 3-hydroxyacyl-CoA dehydrogenase / enoyl-CoA hydratase / 3-hydroxybutyryl-CoA epimerase: QPJ95_23130.
(7) (S)-3-Hydroxytetradecanoyl-CoA <=> 3-Oxotetradecanoyl-CoA. (S)-3-Hydroxytetradecanoyl-CoA + NAD+ <=> 3-Oxotetradecanoyl-CoA + NADH (R04739, EC 1.1.1.35). Catalysed by 3-hydroxyacyl-CoA dehydrogenase / enoyl-CoA hydratase / 3-hydroxybutyryl-CoA epimerase: QPJ95_23130; 3-hydroxyacyl-CoA dehydrogenase: QPJ95_04475.
(8) 3-Oxotetradecanoyl-CoA <=> Lauroyl-CoA + Acetyl-CoA. Reaction R03858. No gene is listed for this step.
(9) Lauroyl-CoA => 2-trans-Dodecenoyl-CoA. Lauroyl-CoA + FAD <=> 2-trans-Dodecenoyl-CoA + FADH2 (R03857, EC 1.3.8.7, 1.3.8.8). Catalysed by acyl-CoA dehydrogenase: QPJ95_12420, QPJ95_19875, QPJ95_22115, QPJ95_22190; long-chain-acyl-CoA dehydrogenase: QPJ95_23110.
(10) 2-trans-Dodecenoyl-CoA <=> (S)-3-Hydroxydodecanoyl-CoA. (S)-3-Hydroxydodecanoyl-CoA <=> 2-trans-Dodecenoyl-CoA + H2O (R04170, EC 4.2.1.17). Catalysed by 3-hydroxyacyl-CoA dehydrogenase / enoyl-CoA hydratase / 3-hydroxybutyryl-CoA epimerase: QPJ95_23130.
(11) (S)-3-Hydroxydodecanoyl-CoA <=> 3-Oxododecanoyl-CoA. (S)-3-Hydroxydodecanoyl-CoA + NAD+ <=> 3-Oxododecanoyl-CoA + NADH + H+ (R04741, EC 1.1.1.35). Catalysed by 3-hydroxyacyl-CoA dehydrogenase / enoyl-CoA hydratase / 3-hydroxybutyryl-CoA epimerase: QPJ95_23130; 3-hydroxyacyl-CoA dehydrogenase: QPJ95_04475.
(12) 3-Oxododecanoyl-CoA <=> Decanoyl-CoA + Acetyl-CoA. Reaction R04742. No gene is listed for this step.
(13) Decanoyl-CoA => trans-Dec-2-enoyl-CoA. Decanoyl-CoA + FAD <=> trans-Dec-2-enoyl-CoA + FADH2 (R04754, EC 1.3.8.7, 1.3.8.8). Catalysed by acyl-CoA dehydrogenase: QPJ95_12420, QPJ95_19875, QPJ95_22115, QPJ95_22190; long-chain-acyl-CoA dehydrogenase: QPJ95_23110.
(14) trans-Dec-2-enoyl-CoA <=> (S)-Hydroxydecanoyl-CoA. (S)-Hydroxydecanoyl-CoA <=> trans-Dec-2-enoyl-CoA + H2O (R04744, EC 4.2.1.17). Catalysed by 3-hydroxyacyl-CoA dehydrogenase / enoyl-CoA hydratase / 3-hydroxybutyryl-CoA epimerase: QPJ95_23130.
(15) (S)-Hydroxydecanoyl-CoA <=> 3-Oxodecanoyl-CoA. (S)-Hydroxydecanoyl-CoA + NAD+ <=> 3-Oxodecanoyl-CoA + NADH + H+ (R04743, EC 1.1.1.35). Catalysed by 3-hydroxyacyl-CoA dehydrogenase: QPJ95_04475.
(16) 3-Oxodecanoyl-CoA <=> Octanoyl-CoA + Acetyl-CoA. Reaction R03778. No gene is listed for this step.
(17) Octanoyl-CoA => trans-Oct-2-enoyl-CoA. Octanoyl-CoA + FAD <=> trans-Oct-2-enoyl-CoA + FADH2 (R03777, EC 1.3.8.7, 1.3.8.8). Catalysed by acyl-CoA dehydrogenase: QPJ95_12420, QPJ95_19875, QPJ95_22115, QPJ95_22190; long-chain-acyl-CoA dehydrogenase: QPJ95_23110.
(18) trans-Oct-2-enoyl-CoA <=> (S)-3-Hydroxyoctanoyl-CoA. (S)-3-Hydroxyoctanoyl-CoA <=> trans-Oct-2-enoyl-CoA + H2O (R04746, EC 4.2.1.17). Catalysed by 3-hydroxyacyl-CoA dehydrogenase / enoyl-CoA hydratase / 3-hydroxybutyryl-CoA epimerase: QPJ95_23130.
(19) (S)-3-Hydroxyoctanoyl-CoA <=> 3-Oxooctanoyl-CoA. (S)-3-Hydroxyoctanoyl-CoA + NAD+ <=> 3-Oxooctanoyl-CoA + NADH + H+ (R04745, EC 1.1.1.35). Catalysed by 3-hydroxyacyl-CoA dehydrogenase / enoyl-CoA hydratase / 3-hydroxybutyryl-CoA epimerase: QPJ95_23130; 3-hydroxyacyl-CoA dehydrogenase: QPJ95_04475.
(20) 3-Oxooctanoyl-CoA <=> Hexanoyl-CoA + Acetyl-CoA. Reaction R04747. No gene is listed for this step.
(21) Hexanoyl-CoA => trans-Hex-2-enoyl-CoA. Hexanoyl-CoA + FAD <=> trans-Hex-2-enoyl-CoA + FADH2 (R04751, EC 1.3.8.7, 1.3.8.8). Catalysed by acyl-CoA dehydrogenase: QPJ95_12420, QPJ95_19875, QPJ95_22115, QPJ95_22190; long-chain-acyl-CoA dehydrogenase: QPJ95_23110.
(22) trans-Hex-2-enoyl-CoA <=> (S)-Hydroxyhexanoyl-CoA. (S)-Hydroxyhexanoyl-CoA <=> trans-Hex-2-enoyl-CoA + H2O (R04749, EC 4.2.1.17). Catalysed by 3-hydroxyacyl-CoA dehydrogenase / enoyl-CoA hydratase / 3-hydroxybutyryl-CoA epimerase: QPJ95_23130.
(23) (S)-Hydroxyhexanoyl-CoA <=> 3-Oxohexanoyl-CoA. (S)-Hydroxyhexanoyl-CoA + NAD+ <=> 3-Oxohexanoyl-CoA + NADH + H+ (R04748, EC 1.1.1.35). Catalysed by 3-hydroxyacyl-CoA dehydrogenase / enoyl-CoA hydratase / 3-hydroxybutyryl-CoA epimerase: QPJ95_23130; 3-hydroxyacyl-CoA dehydrogenase: QPJ95_04475.
(24) 3-Oxohexanoyl-CoA <=> Butanoyl-CoA + Acetyl-CoA. Acetyl-CoA + Butanoyl-CoA <=> CoA + 3-Oxohexanoyl-CoA (R01177, EC 2.3.1.9). Catalysed by acetyl-CoA C-acetyltransferase: QPJ95_04470, QPJ95_04825, QPJ95_07180, QPJ95_08850, QPJ95_23120.
(25) Butanoyl-CoA <=> Crotonoyl-CoA. Butanoyl-CoA + FAD <=> FADH2 + Crotonoyl-CoA (R01175, EC 1.3.8.7). Catalysed by acyl-CoA dehydrogenase: QPJ95_12420, QPJ95_19875, QPJ95_22115, QPJ95_22190.
(26) Crotonoyl-CoA <=> (S)-3-Hydroxybutanoyl-CoA. (S)-3-Hydroxybutanoyl-CoA <=> Crotonoyl-CoA + H2O (R03026, EC 4.2.1.17). Catalysed by 3-hydroxyacyl-CoA dehydrogenase / enoyl-CoA hydratase / 3-hydroxybutyryl-CoA epimerase: QPJ95_23130.
(27) (S)-3-Hydroxybutanoyl-CoA <=> Acetoacetyl-CoA. (S)-3-Hydroxybutanoyl-CoA + NAD+ <=> Acetoacetyl-CoA + NADH + H+ (R01975, EC 1.1.1.35). Catalysed by 3-hydroxyacyl-CoA dehydrogenase / enoyl-CoA hydratase / 3-hydroxybutyryl-CoA epimerase: QPJ95_23130; 3-hydroxyacyl-CoA dehydrogenase: QPJ95_04475.
(28) Acetoacetyl-CoA <=> Acetyl-CoA. 2 Acetyl-CoA <=> CoA + Acetoacetyl-CoA (R00238, EC 2.3.1.9). Catalysed by acetyl-CoA C-acetyltransferase: QPJ95_04470, QPJ95_04825, QPJ95_07180, QPJ95_08850, QPJ95_23120.

Reaction sequence 3 (genes listed for only part of it):
(1) Acetyl-CoA => Malonyl-CoA. ATP + Acetyl-CoA + HCO3- <=> ADP + Orthophosphate + Malonyl-CoA (R00742, EC 6.4.1.2). Catalysed by acetyl-CoA carboxylase, biotin carboxylase subunit: accC (QPJ95_22900); acetyl-CoA carboxylase carboxyl transferase subunit alpha: QPJ95_09680; acetyl-CoA carboxylase carboxyl transferase subunit beta: accD (QPJ95_06865); acetyl-CoA carboxylase biotin carboxyl carrier protein: accB (QPJ95_22895).
(2) Malonyl-CoA => Malonyl-[acyl-carrier protein]. Malonyl-CoA + Acyl-carrier protein <=> CoA + Malonyl-[acyl-carrier protein] (R01626, EC 2.3.1.39). Catalysed by [acyl-carrier-protein] S-malonyltransferase: fabD (QPJ95_18745).
(3) From the substrate of step 1: Acetyl-CoA => Acetyl-[acyl-carrier protein]. Reaction R01624. No gene is listed for this step.
(4) Acetyl-[acyl-carrier protein] + Malonyl-[acyl-carrier protein] => Acetoacetyl-[acp]. Reaction R04355 (fabB, fabF), as in step 1 of reaction sequence 1.
* Alternative to steps 3-4: Acetyl-CoA + Malonyl-[acyl-carrier protein] => Acetoacetyl-[acp]. Acetyl-CoA + Malonyl-[acyl-carrier protein] <=> Acetoacetyl-[acp] + CoA + CO2 (R10707, EC 2.3.1.180). Catalysed by 3-oxoacyl-[acyl-carrier-protein] synthase III: QPJ95_22570.

Further reactions:
* Hexadecanoic acid => Palmitoyl-CoA. ATP + Hexadecanoic acid + CoA <=> AMP + Palmitoyl-CoA + Diphosphate (R01280, EC 6.2.1.3). Catalysed by long-chain-fatty-acid---CoA ligase: QPJ95_03365, QPJ95_09105, QPJ95_11535, QPJ95_19295.
* Hexadecanoyl-[acp] => 3-Oxostearoyl-[acp]. Hexadecanoyl-[acp] + Malonyl-[acyl-carrier protein] <=> 3-Oxostearoyl-[acp] + Acyl-carrier protein + CO2 (R07762, EC 2.3.1.179, 2.3.1.41). Catalysed by 3-oxoacyl-[acyl-carrier-protein] synthase I: fabB; 3-oxoacyl-[acyl-carrier-protein] synthase II: fabF.
* 3-Oxostearoyl-[acp] => (3R)-3-Hydroxyoctadecanoyl-[acyl-carrier protein]. 3-Oxostearoyl-[acp] + NADPH + H+ <=> (3R)-3-Hydroxyoctadecanoyl-[acyl-carrier protein] + NADP+ (R07763, EC 1.1.1.100). Catalysed by 3-oxoacyl-[acyl-carrier protein] reductase: QPJ95_00230, QPJ95_07035, QPJ95_13155, fabG.
* (3R)-3-Hydroxyoctadecanoyl-[acyl-carrier protein] => (2E)-Octadecenoyl-[acp]. (3R)-3-Hydroxyoctadecanoyl-[acyl-carrier protein] <=> (2E)-Octadecenoyl-[acp] + H2O (R07764, EC 2.3.1.-, 4.2.1.-). Catalysed by 3-hydroxyacyl-[acyl-carrier-protein] dehydratase: fabZ.
* (2E)-Octadecenoyl-[acp] => Octadecanoyl-[acyl-carrier protein]. (2E)-Octadecenoyl-[acp] + NADH + H+ <=> Octadecanoyl-[acyl-carrier protein] + NAD+ (R07765, EC 1.3.1.9). Catalysed by enoyl-[acyl-carrier protein] reductase I: QPJ95_11255, fabI.

This pathway is Fatty acid metabolism - Parasedimentitalea psychrophila.
KEGG pathway ppso01212
Class: Pathway map

Modules complete in this genome:
* beta-Oxidation, acyl-CoA synthesis (M00086)
* Fatty acid biosynthesis, initiation (M00082)
* Fatty acid biosynthesis, elongation (M00083)
* beta-Oxidation (M00087)
